BIGb0393 (Mvgnu/glyclact): Aromatic Compound degradation
Organism: an organism or community that the file does not name
7 reactions and 1 gene.
The model file names no subsystems; reactions are grouped by the subsystem or pathway that their identifiers have in BiGG, VMH, KEGG or MetaCyc, so a group may be only a fragment of its pathway.

reaction | equation | compartment | EC | gene rule | PMID
Benzyl alcohol dehydrogenase | Benzyl alcohol + NAD+ <-> Benzaldehyde + H+ + NADH | cytosol | 1.1.1.1, 1.1.1.21, 1.1.1.90 | - | -
Benzylsuccinate synthase | Fumarate + Toluene <-> Benzylsuccinate | cytosol | 4.1.99.11 | - | -
Benzylsuccinate CoA-transferase | Benzylsuccinate + Succinyl-CoA <-> Benzylsuccinyl-CoA + Succinate | cytosol | 2.8.3.15 | - | -
Benzylsuccinyl-CoA dehydrogenase | Benzylsuccinyl-CoA + FAD <-> FADH2 + E-Phenylitaconyl-CoA | cytosol | - | - | -
Phenylitaconyl-CoA hydratase | H2O + E-Phenylitaconyl-CoA <-> (Hydroxymethylphenyl)succinyl-CoA | cytosol | 4.2.1.- | - | -
2-[hydroxy(phenyl)methyl]-succinyl-CoA dehydrogenase | (Hydroxymethylphenyl)succinyl-CoA + NAD+ <-> H+ + NADH + O-Succinylbenzoyl-CoA | cytosol | - | MLEJPJDI_02379 | -
P-cresol methylhydroxylase / 4-hydroxybenzyl alcohol dehydrogenase(membrane bound, enzyme) | 4-Hydroxy-benzyl alcohol [periplasm] + Menaquinone 8 [cytosol] -> 4-Hydroxybenzaldehyde [periplasm] + Menaquinol 8 [cytosol] | several | - | - | -